Cardiolipin Biosynthesis CL(i-12:0/a-17:0/i-15:0/i-14:0) (SMP0050261, PW051169)

Organism: Homo sapiens
Category: Disease

Description:
Cardiolipin (CL) is an important component of the inner mitochondrial membrane where it constitutes about 20% of the total lipid composition. It is essential for the optimal function of numerous enzymes that are involved in mitochondrial energy metabolism. (Wikipedia) Cardiolipin biosynthesis occurs mainly in the mitochondria, but there also exists an alternative synthesis route for CDP-diacylglycerol that takes place in the endoplasmic reticulum. This second route may supplement this pathway. All membrane-localized enzymes are coloured dark green in the image. First, dihydroxyacetone phosphate (or glycerone phosphate) from glycolysis is used by the cytosolic enzyme glycerol-3-phosphate dehydrogenase [NAD(+)] to synthesize sn-glycerol 3-phosphate. Second, the mitochondrial outer membrane enzyme glycerol-3-phosphate acyltransferase esterifies an acyl-group to the sn-1 position of sn-glycerol 3-phosphate to form 1-acyl-sn-glycerol 3-phosphate (lysophosphatidic acid or LPA). Third, the enzyme 1-acyl-sn-glycerol-3-phosphate acyltransferase converts LPA into phosphatidic acid (PA or 1,2-diacyl-sn-glycerol 3-phosphate) by esterifying an acyl-group to the sn-2 position of the glycerol backbone. PA is then transferred to the inner mitochondrial membrane to continue cardiolipin synthesis. Fourth, magnesium-dependent phosphatidate cytidylyltransferase catalyzes the conversion of PA into CDP-diacylglycerol. Fifth, CDP-diacylglycerol--glycerol-3-phosphate 3-phosphatidyltransferase synthesizes phosphatidylglycerophosphate (PGP). Sixth, phosphatidylglycerophosphatase and protein-tyrosine phosphatase dephosphorylates PGP to form phosphatidylglycerol (PG). Last, cardiolipin synthase catalyzes the synthesis of cardiolipin by transferring a phosphatidyl group from a second CDP-diacylglycerol to PG. It requires a divalent metal cation cofactor. Newly synthesized cardiolipins undergo remodeling, a process carried out by the enzyme tafazzin. A mutated tafazzin gene disrupts this post-synthetic remodeling and causes Barth syndrome (BTHS), an X-linked human disease (PMID: 16973164). BTHS patients seem to lack acyl specificity and consequently, many potential cardiolipin species can exist (PMID: 16226238).

Proteins:
Phosphatidate cytidylyltransferase 2 (CDS2, O95674); Cardiolipin synthase (CRLS1, Q9UJA2); CDP-diacylglycerol--glycerol-3-phosphate 3-phosphatidyltransferase, mitochondrial (PGS1, Q32NB8); Glycerol-3-phosphate acyltransferase 1, mitochondrial (GPAM, Q9HCL2); Glycerol-3-phosphate dehydrogenase [NAD(+)], cytoplasmic (GPD1, P21695); Phosphatidylglycerophosphatase and protein-tyrosine phosphatase 1 (PTPMT1, Q8WUK0); 1-acyl-sn-glycerol-3-phosphate acyltransferase epsilon (AGPAT5, Q9NUQ2)

Metabolites:
Anteisoheptadecanoyl-CoA; CDP-DG(i-12:0/a-17:0); CDP-DG(i-15:0/i-14:0); CL(i-12:0/a-17:0/i-15:0/i-14:0); Coenzyme A; Cytidine monophosphate; Cytidine triphosphate; Dihydroxyacetone phosphate; Glycerol 3-phosphate; Hydrogen Ion; Isododecanoyl-CoA; LPA(i-12:0/0:0); NAD; NADH; PA(i-12:0/a-17:0); PG(i-12:0/a-17:0); PGP(i-12:0/a-17:0); Phosphate; Pyrophosphate; Water

Reactions:
1. NADH + Dihydroxyacetone phosphate + Hydrogen Ion => NAD + Glycerol 3-phosphate; catalyst: Glycerol-3-phosphate dehydrogenase [NAD(+)], cytoplasmic (GPD1)
2. Isododecanoyl-CoA + Glycerol 3-phosphate => Coenzyme A + LPA(i-12:0/0:0); catalyst: Glycerol-3-phosphate acyltransferase 1, mitochondrial (GPAM)
3. LPA(i-12:0/0:0) + Anteisoheptadecanoyl-CoA => Coenzyme A + PA(i-12:0/a-17:0); catalyst: 1-acyl-sn-glycerol-3-phosphate acyltransferase epsilon (AGPAT5)
4. Cytidine triphosphate + PA(i-12:0/a-17:0) => CDP-DG(i-12:0/a-17:0) + Pyrophosphate; catalyst: Phosphatidate cytidylyltransferase 2 (CDS2); EC 2.7.7.41
5. CDP-DG(i-12:0/a-17:0) + Glycerol 3-phosphate => Cytidine monophosphate + PGP(i-12:0/a-17:0); catalyst: CDP-diacylglycerol--glycerol-3-phosphate 3-phosphatidyltransferase, mitochondrial (PGS1); EC 2.7.8.5
6. Water + PGP(i-12:0/a-17:0) => Phosphate + PG(i-12:0/a-17:0); catalyst: Phosphatidylglycerophosphatase and protein-tyrosine phosphatase 1 (PTPMT1)
7. CDP-DG(i-15:0/i-14:0) + PG(i-12:0/a-17:0) => Cytidine monophosphate + CL(i-12:0/a-17:0/i-15:0/i-14:0); catalyst: Cardiolipin synthase (CRLS1)

Linked pathways:
Glycolysis via Dihydroxyacetone phosphate

References:
PMID 16678169, PMID 21173190, PMID 22409430, PMID 18238778, PMID 16460752, PMID 24549054, PMID 7772607, PMID 14702039, PMID 17974005